Lactobacillus sp. UMNPBX13 (Tjmoutinho/Lactobacillus): Primary bile acid biosynthesis
Organism: Lactobacillus sp. UMNPBX13
6 reactions and 3 genes.
The model file names no subsystems; reactions are grouped by the subsystem or pathway that their identifiers have in BiGG, VMH, KEGG or MetaCyc, so a group may be only a fragment of its pathway.

1. chenodeoxycholoyltaurine amidohydrolase (rxn02796_c), EC 3.5.1.24, 3.5.1.74
   H2O + Taurochenodeoxycholate <=> Taurine + Chenodiol  (cytosol)
   Genes: 2042034_._3_._peg_._620 or 2042034_._3_._peg_._740

2. Taurocholate amidohydrolase (rxn02015_c), EC 3.5.1.24
   H2O + Taurocholate <=> Taurine + Cholate  (cytosol)
   Genes: 2042034_._3_._peg_._620 or 2042034_._3_._peg_._740

3. Glycocholate amidohydrolase (rxn04068_c), EC 3.5.1.24
   H2O + Glycocholate <=> Glycine + Cholate  (cytosol)
   Genes: 2042034_._3_._peg_._620 or 2042034_._3_._peg_._740

4. Glycochenodeoxycholate amidohydrolase (rxn02795_c), EC 3.5.1.24
   H2O + Glycochenodeoxycholate <=> Glycine + Chenodiol  (cytosol)
   Genes: 2042034_._3_._peg_._620 or 2042034_._3_._peg_._740

5. 3alpha,7alpha,12alpha,24-tetrahydroxy-5beta-cholestanoyl-CoA:NAD+ oxidoreductase (rxn03289_c), EC 1.1.1.35
   NAD + 3alpha,7alpha,12alpha,24-Tetrahydroxy-5beta-cholestanoyl-CoA <=> NADH + H+ + 3alpha,7alpha,12alpha-Trihydroxy-5beta-24-oxocholestanoyl-CoA  (cytosol)
   Genes: 2042034_._3_._peg_._1197

6. 3alpha,7alpha,24-trihydroxy-5beta-cholestanoyl-CoA:NAD+ oxidoreductase (rxn03287_c), EC 1.1.1.35
   NAD + 3alpha,7alpha,24-Trihydroxy-5beta-cholestanoyl-CoA <=> NADH + H+ + 3alpha,7alpha-Dihydroxy-5beta-24-oxocholestanoyl-CoA  (cytosol)
   Genes: 2042034_._3_._peg_._1197